D-xylose degradation IV in an organism or community that the file does not name
Subsystem of DL (cumbof/muODE), a genome-scale metabolic model of an organism or community that the file does not name. It holds 4 reactions and 2 genes.

1. Glycolate:NADP+ oxidoreductase, EC 1.1.1.26
   NADP + Glycolate <=> H+ + Glyoxalate + NADPH  (cytosol)
   Genes: CP102280_1_331

2. Glycolate:NAD+ oxidoreductase, EC 1.1.1.26
   NAD + Glycolate => H+ + Glyoxalate + NADH  (cytosol)
   Genes: CP102280_1_331

3. D-Glycerate:NAD+ 2-oxidoreductase, EC 1.1.1.26
   NAD + Glycerate <=> H+ + NADH + Hydroxypyruvate  (cytosol)
   Genes: CP102280_1_331

4. D-Xylonate hydro-lyase, EC 4.2.1.82
   D-Xylonate => H2O + 2-Dehydro-3-deoxy-D-xylonate  (cytosol)
   Genes: CP102280_1_1209

Genes: CP102280_1_331, CP102280_1_1209